Biotin metabolism - Rickettsia slovaca 13-B
KEGG pathway rsv00780
Organism: Rickettsia slovaca 13-B (Prokaryotes > Bacteria > Alphaproteobacteria > Rickettsia)
Projected from a reference pathway through KEGG orthologs, so not all of it need apply to this organism.
Class: Metabolism > Metabolism of cofactors and vitamins

[Pimeloyl-ACP biosynthesis, BioC-BioH pathway, malonyl-ACP => pimeloyl-ACP (module M00572, partly present)]
1) Malonyl-[acyl-carrier protein] => Malonyl-[acp] methyl ester. Reaction R09543. No gene is listed for this step.
2) Malonyl-[acp] methyl ester => 3-Ketoglutaryl-[acp] methyl ester. Malonyl-[acp] methyl ester + Malonyl-[acyl-carrier protein] <=> 3-Ketoglutaryl-[acp] methyl ester + CO2 + Acyl-carrier protein (R10115, EC 2.3.1.179). Catalysed by 3-oxoacyl-[acyl-carrier-protein] synthase II: fabF (Rsl_1358).
3) 3-Ketoglutaryl-[acp] methyl ester => 3-Hydroxyglutaryl-[acp] methyl ester. 3-Ketoglutaryl-[acp] methyl ester + NADPH + H+ <=> 3-Hydroxyglutaryl-[acp] methyl ester + NADP+ (R10116, EC 1.1.1.100). Catalysed by 3-oxoacyl-[acyl-carrier protein] reductase: fabG (Rsl_1356).
4) 3-Hydroxyglutaryl-[acp] methyl ester => Enoylglutaryl-[acp] methyl ester. 3-Hydroxyglutaryl-[acp] methyl ester <=> Enoylglutaryl-[acp] methyl ester + H2O (R10117, EC 4.2.1.59). Catalysed by 3-hydroxyacyl-[acyl-carrier-protein] dehydratase: fabZ (Rsl_8).
5) Enoylglutaryl-[acp] methyl ester => Glutaryl-[acp] methyl ester. Enoylglutaryl-[acp] methyl ester + NADPH + H+ <=> Glutaryl-[acp] methyl ester + NADP+ (R10118, EC 1.3.1.10). Catalysed by enoyl-[acyl-carrier protein] reductase I: fabI (Rsl_580).
6) Glutaryl-[acp] methyl ester => 3-Ketopimeloyl-[acp] methyl ester. Glutaryl-[acp] methyl ester + Malonyl-[acyl-carrier protein] <=> 3-Ketopimeloyl-[acp] methyl ester + CO2 + Acyl-carrier protein (R10119, EC 2.3.1.179). Catalysed by 3-oxoacyl-[acyl-carrier-protein] synthase II: fabF.
7) 3-Ketopimeloyl-[acp] methyl ester => 3-Hydroxypimeloyl-[acp] methyl ester. 3-Ketopimeloyl-[acp] methyl ester + NADPH + H+ <=> 3-Hydroxypimeloyl-[acp] methyl ester + NADP+ (R10120, EC 1.1.1.100). Catalysed by 3-oxoacyl-[acyl-carrier protein] reductase: fabG.
8) 3-Hydroxypimeloyl-[acp] methyl ester => Enoylpimeloyl-[acp] methyl ester. 3-Hydroxypimeloyl-[acp] methyl ester <=> Enoylpimeloyl-[acp] methyl ester + H2O (R10121, EC 4.2.1.59). Catalysed by 3-hydroxyacyl-[acyl-carrier-protein] dehydratase: fabZ.
9) Enoylpimeloyl-[acp] methyl ester => Pimeloyl-[acyl-carrier protein] methyl ester. Enoylpimeloyl-[acp] methyl ester + NADPH + H+ <=> Pimeloyl-[acyl-carrier protein] methyl ester + NADP+ (R10122, EC 1.3.1.10). Catalysed by enoyl-[acyl-carrier protein] reductase I: fabI.
10) Pimeloyl-[acyl-carrier protein] methyl ester => Pimeloyl-[acyl-carrier protein]. Reaction R09725. No gene is listed for this step.

[Further reactions]
* Biotin => Biotinyl-5'-AMP. ATP + Biotin <=> Diphosphate + Biotinyl-5'-AMP (R01074, EC 6.3.4.15). Catalysed by BirA family transcriptional regulator, biotin operon repressor / biotin---[acetyl-CoA-carboxylase] ligase: birA (Rsl_800).
* Biotinyl-5'-AMP => Holo-[carboxylase]. Biotinyl-5'-AMP + Apo-[carboxylase] <=> AMP + Holo-[carboxylase] (R05145, EC 6.3.4.15). Catalysed by BirA family transcriptional regulator, biotin operon repressor / biotin---[acetyl-CoA-carboxylase] ligase: birA.
